# Sulfur metabolism - Rhizobium etli bv. phaseoli IE4803
KEGG pathway rep00920
Organism: Rhizobium etli bv. phaseoli IE4803 (Prokaryotes > Bacteria > Alphaproteobacteria > Rhizobium)
Genes are placed on KEGG's reference pathway by orthology. The organism may not use every step.
Class: Metabolism > Energy metabolism

Sulfur is an essential element for life and the metabolism of organic sulfur compounds plays an important role in the global sulfur cycle. Sulfur occurs in various oxidation states ranging from +6 in sulfate to -2 in sulfide (H2S). Sulfate reduction can occur in both an energy consuming assimilatory pathway and an energy producing dissimilatory pathway. The assimilatory pathway, which is found in a wide range of organisms, produces reduced sulfur compounds for the biosynthesis of S-containing amino acids and does not lead to direct excretion of sulfide. In the dissimilatory pathway, which is restricted to obligatory anaerobic bacterial and archaeal lineages, sulfate (or sulfur) is the terminal electron acceptor of the respiratory chain producing large quantities of inorganic sulfide. Both pathways start from the activation of sulfate by reaction with ATP to form adenylyl sulfate (APS). In the assimilatory pathway APS is converted to 3'-phosphoadenylyl sulfate (PAPS) and then reduced to sulfite, and sulfite is further reduced to sulfide by the assimilatory sulfite reductase. In the dissimilatory pathway APS is directly reduced to sulfite, and sulfite is further reduced to sulfide by the dissimilatory sulfite reductase. The capacity for oxidation of sulfur is quite widespread among bacteria and archaea, comprising phototrophs and chemolithoautotrophs. The SOX (sulfur-oxidation) system is a well-known sulfur oxidation pathway and is found in both photosynthetic and non-photosynthetic sulfur-oxidizing bacteria. Green sulfur bacteria and purple sulfur bacteria carry out anoxygenic photosynthesis with reduced sulfur compounds such as sulfide and elemental sulfur, as well as thiosulfate (in some species with the SOX system), as the electron donor for photoautotrophic growth. In some chemolithoautotrophic sulfur oxidizers (such as Thiobacillus denitrificans), it has been suggested that dissimilatory sulfur reduction enzymes operate in the reverse direction, forming a sulfur oxidation pathway from sulfite to APS and then to sulfate.

Cysteine biosynthesis, serine => cysteine (module M00021, complete in this genome):
Step 1: L-Serine => O-Acetyl-L-serine. L-Serine + Acetyl-CoA <=> O-Acetyl-L-serine + CoA (R00586, EC 2.3.1.30). Catalysed by serine O-acetyltransferase: cysE-1 (IE4803_CH01941), cysE-2 (IE4803_CH04009).
Step 2: O-Acetyl-L-serine + Hydrogen sulfide => L-Cysteine. O-Acetyl-L-serine + Hydrogen sulfide <=> L-Cysteine + Acetate (R00897, EC 2.5.1.47). Catalysed by cysteine synthase: cysK (IE4803_CH00350), cysB (IE4803_CH01806).

Further reactions:
Sulfate <=> Adenylyl sulfate. ATP + Sulfate <=> Diphosphate + Adenylyl sulfate (R00529, EC 2.7.7.4). Catalysed by sulfate adenylyltransferase subunit 1: cysN (IE4803_CH01153); sulfate adenylyltransferase subunit 2: cysD (IE4803_CH01154).
3'-Phosphoadenylyl sulfate => Sulfite. Thioredoxin + 3'-Phosphoadenylyl sulfate <=> Thioredoxin disulfide + Sulfite + Adenosine 3',5'-bisphosphate (R02021, EC 1.8.4.8). Catalysed by phosphoadenosine phosphosulfate reductase: cysH (IE4803_CH01155).
Sulfite <=> Hydrogen sulfide. Hydrogen sulfide + 3 NADP+ + 3 H2O <=> Sulfite + 3 NADPH + 3 H+ (R00858, EC 1.8.1.2). Catalysed by sulfite reductase (NADPH) hemoprotein beta-component: IE4803_CH02033.
3-(Methylthio)propanoyl-CoA => 3-(Methylthio)acryloyl-CoA. 3-(Methylthio)propanoyl-CoA + Acceptor <=> 3-(Methylthio)acryloyl-CoA + Reduced acceptor (R11130, EC 1.3.99.41). Catalysed by 3-(methylsulfanyl)propanoyl-CoA dehydrogenase: IE4803_CH00598, IE4803_CH00918.
3'-Phosphoadenylyl sulfate => Adenylyl sulfate. 3'-Phosphoadenylyl sulfate + H2O <=> Adenylyl sulfate + Orthophosphate (R00508, EC 3.1.3.7). Catalysed by 3'(2'), 5'-bisphosphate nucleotidase: cysQ (IE4803_CH03561).
O-Succinyl-L-homoserine + Hydrogen sulfide => Succinate + L-Homocysteine. O-Succinyl-L-homoserine + Hydrogen sulfide <=> L-Homocysteine + Succinate (R01288, EC 2.5.1.-). Catalysed by O-succinylhomoserine sulfhydrylase: metZ (IE4803_CH00559).
Thiosulfate => Sulfite. Thiosulfate + Cyanide ion <=> Sulfite + Thiocyanate (R01931, EC 2.8.1.1). Catalysed by thiosulfate/3-mercaptopyruvate sulfurtransferase: sseA (IE4803_CH01804).
L-Homoserine => O-Succinyl-L-homoserine. Succinyl-CoA + L-Homoserine <=> CoA + O-Succinyl-L-homoserine (R01777, EC 2.3.1.46). Catalysed by homoserine O-succinyltransferase/O-acetyltransferase: metA (IE4803_CH04419).
Alkanesulfonate => Sulfite. Alkanesulfonate + Reduced FMN + Oxygen <=> Aldehyde + FMN + Sulfite + H2O (R07210, EC 1.14.14.5). Catalysed by FMN reductase: msuE-1 (IE4803_PB00217), msuE-2 (IE4803_PD00011); alkanesulfonate monooxygenase: ssuD (IE4803_PA00135).
Methanesulfonic acid => Sulfite. Methanesulfonic acid + Reduced FMN + Oxygen <=> FMN + Sulfite + H2O + Formaldehyde (R10206, EC 1.14.14.34, 1.14.14.5). Catalysed by FMN reductase: msuE-1, msuE-2; alkanesulfonate monooxygenase: ssuD.

Other genes on the map:
cysP (IE4803_PA00202): sulfate uptake ABC transporter substrate-binding protein CysP [K23163]
cysT (IE4803_PA00201): sulfate ABC transporter permease protein CysT [K02046]
cysW (IE4803_PA00200): sulfate ABC transporter permease protein CysW [K02047]
cysA (IE4803_PA00199): sulfate ABC transporter ATP-binding protein CysA [K02045; EC 7.3.2.3]
tauA (IE4803_PD00020): taurine ABC transporter substrate-binding protein TauA [K15551]
tauC (IE4803_PD00018): taurine ABC transporter permease protein TauC [K15552]
tauB (IE4803_PD00019): taurine ABC transporter ATP-binding protein TauB [K10831; EC 7.6.2.7]
IE4803_PC00315: nitrate/sulfonate ABC transporter substrate-binding protein [K15553]
IE4803_PD00530: nitrate/sulfonate ABC transporter substrate-binding protein [K15553]
IE4803_PC00317: nitrate/sulfonate/bicarbonate ABC transporter permease protein [K15554]
IE4803_PD00532: nitrate/sulfonate/bicarbonate ABC transporter permease protein [K15554]
IE4803_PC00316: nitrate/sulfonate/bicarbonate ABC transporter ATP-binding protein [K15555; EC 7.6.2.14]
IE4803_PD00531: nitrate/sulfonate/bicarbonate ABC transporter ATP-binding protein [K15555; EC 7.6.2.14]

Modules complete in this genome:
Cysteine biosynthesis, serine => cysteine (M00021)
